Pentose and glucuronate interconversions in Clostridium symbiosum WAL 14163
Subsystem of AGORA2 Clostridium symbiosum WAL 14163, a genome-scale metabolic model of Clostridium symbiosum WAL 14163, version 2.01. It holds 6 reactions and 9 genes.

reaction | equation | compartment | EC | gene rule | PMID
ARAI: L-arabinose isomerase | L-arabinose ⇌ L-Ribulose | cytosol | 5.3.1.4 | 742740.3.peg.4932 | -
DDGLK: 2-dehydro-3-deoxygluconokinase | 2-Dehydro-3-deoxy-D-gluconate + ATP → 2-Dehydro-3-deoxy-D-gluconate 6-phosphate + ADP + H+ | cytosol | 2.7.1.178, 2.7.1.45 | 742740.3.peg.4911 | -
MANAO: Mannonate oxidoreductase | D-Mannonate + NAD+ ⇌ D-Fructuronate + H+ + NADH | cytosol | 1.1.1.57 | 742740.3.peg.4915 | -
RB5PE: L-ribulose-5-phosphate 3-epimerase | L-Ribulose 5-phosphate ⇌ L-Xylulose 5-phosphate | cytosol | 5.1.3.22, 5.-.-.- | 742740.3.2930_38.peg or 742740.3.4520_38.peg | -
RBP4E: L-ribulose-phosphate 4-epimerase | L-Ribulose 5-phosphate ⇌ D-xylulose 5-phosphate(2-) | cytosol | 5.1.3.4 | 742740.3.peg.2928 or 742740.3.peg.4934 | -
UDPGDr: UDPglucoseNAD+ oxidoreductase | H2O + 2 NAD+ + UDPglucose ⇌ 3 H+ + 2 NADH + UDP-D-glucuronate | cytosol | 1.1.1.22 | 742740.3.peg.3597 or 742740.3.peg.69 | -

Genes: 742740.3.peg.4932, 742740.3.peg.4911, 742740.3.peg.4915, 742740.3.2930_38.peg, 742740.3.4520_38.peg, 742740.3.peg.2928, 742740.3.peg.4934, 742740.3.peg.3597, 742740.3.peg.69